Path2Models BMID000000141158: Valine, leucine and isoleucine degradation
Organism: Lactobacillus gasseri (strain ATCC 33323 / DSM 20243)
4 reactions and 2 genes.
The model assigns no subsystems; reactions are grouped by the KEGG pathway of their KEGG reaction, so a group may be only a fragment of its pathway. Arrows are two-way because the pipeline did not curate directions.

- 3-methyl-2-oxobutanoate + L-glutamate <=> L-valine zwitterion + 2-oxoglutarate in the intracellular. L-Valine:2-oxoglutarate aminotransferase (EC 2.6.1.42, 2.6.1.6), no gene assigned.
- CoA + acetoacetyl-CoA(4-) <=> 2 acetyl-CoA(4-) in the intracellular. Acetyl-CoA:acetyl-CoA C-acetyltransferase (EC 2.3.1.16, 2.3.1.9), encoded by LGAS_RS06750 [LGAS_1374].
- H(+) + CoA + (3S)-3-hydroxy-3-methylglutaryl-CoA(5-) <=> acetoacetyl-CoA(4-) + H2O + acetyl-CoA(4-) in the intracellular. acetyl-CoA:acetoacetyl-CoA C-acetyltransferase (thioester-hydrolysing, carboxymethyl-forming) (EC 2.3.3.10, 4.1.3.5), encoded by LGAS_RS06740 [LGAS_1372].
- acetoacetate + acetyl-CoA(4-) <=> (3S)-3-hydroxy-3-methylglutaryl-CoA(5-) in the intracellular. (S)-3-hydroxy-3-methylglutaryl-CoA acetoacetate-lyase (acetyl-CoA-forming) (EC 4.1.3.4), no gene assigned.